85963.7 (emmamglass/Bacterial_Pathogens_GENRE_Database): Glutathione metabolism
Organism: Helicobacter pylori J99
9 reactions and 5 genes.
The model file names no subsystems; reactions are grouped by the subsystem or pathway that their identifiers have in BiGG, VMH, KEGG or MetaCyc, so a group may be only a fragment of its pathway.
Identifiers like hpj:jhp_0023 are KEGG genes, often of other species, which seem to stand in for this genome's matching genes.

1. Isocitrate Dehydrogenase (Nadp+), EC 1.1.1.42
   NADP + Isocitrate → NADPH + CO2 + 2-Oxoglutarate  (cytosol)
   Genes: hpj:jhp_0023

2. S-adenosylmethioninamine:cadaverine 3-aminopropyltransferase, EC 2.5.1.16
   Cadaverine + S-Adenosylmethioninamine ⇌ Aminopropylcadaverine + H+ + 5-Methylthioadenosine  (cytosol)
   Genes: hpj:jhp_0771

3. (5-Glutamyl)-peptide:amino-acid 5-glutamyltransferase, EC 2.3.2.2
   R-S-Glutathione + H2O ⇌ R-S-Cysteinylglycine + L-Glutamate  (cytosol)
   Genes: hpj:jhp_1046

4. Glutathione Gamma-Glutamylaminopeptidase, EC 2.3.2.2, 3.4.19.13
   H2O + GSH ⇌ L-Glutamate + Cys-Gly  (cytosol)
   Genes: hpj:jhp_1046

5. L-cysteinylglycine dipeptidase, EC 3.4.11.1, 3.4.11.2, 3.4.11.23
   Cys-Gly + H2O ⇌ L-Cysteine + Glycine  (cytosol)
   Genes: hpj:jhp_0517

6. Cytosol Aminopeptidase, EC 3.4.11.1, 3.4.11.2, 3.4.11.23
   R-S-Cysteinylglycine + H2O ⇌ Glycine + R-S-Alanine  (cytosol)
   Genes: hpj:jhp_0517

7. Glutathione:L-Amino-Acid 5-Glutamyltransferase, EC 2.3.2.2
   GSH + L-Amino acid ⇌ (5-L-Glutamyl)-L-amino acid + Cys-Gly  (cytosol)
   Genes: hpj:jhp_1046

8. gamma-L-Glutamyl-L-cysteinyl-glycine:spermidine ligase (ADP-forming), EC 6.3.1.8, 6.3.1.9
   ATP + GSH + Spermidine → Glutathionylspermidine + ADP + Phosphate + H+  (cytosol)
   Genes: zal:AZF00_15680

9. gamma-L-Glutamyl-L-cysteinyl-glycine:spermidine amidase, EC 3.5.1.-, 3.5.1.78
   H2O + Glutathionylspermidine ⇌ GSH + Spermidine  (cytosol)
   Genes: zal:AZF00_15680